formaldehyde assimilation II (assimilatory RuMP Cycle) in an organism or community that the file does not name
Subsystem of GCA_900475675.1 (dienerlab/2026_strain_course), a genome-scale metabolic model of an organism or community that the file does not name. It holds 33 reactions and 5 genes.

1. ATP:D-fructose-6-phosphate 1-phosphotransferase (rxn00545_c0), EC 2.7.1.11
   ATP + D-fructose-6-phosphate -> H+ + ADP + D-fructose-1,6-bisphosphate  (cytosol)
   Genes: LS483403_1_706
   KEGG R00756; MetaNetX MNXR106666

2. D-fructose-1,6-bisphosphate D-glyceraldehyde-3-phosphate-lyase (glycerone-phosphate-forming) (rxn00786_c0), EC 4.1.2.13
   D-fructose-1,6-bisphosphate <-> Glycerone-phosphate + Glyceraldehyde3-phosphate  (cytosol)
   Genes: LS483403_1_237
   KEGG R01068; MetaNetX MNXR99459

3. Sedoheptulose 1,7-bisphosphate D-glyceraldehyde-3-phosphate-lyase (rxn01334_c0), EC 4.1.2.13
   Sedoheptulose 1,7-bisphosphate <-> Glycerone-phosphate + D-Erythrose4-phosphate  (cytosol)
   Genes: LS483403_1_237
   KEGG R01829; MetaNetX MNXR99461

4. D-Fructose 1-phosphate D-glyceraldehyde-3-phosphate-lyase (rxn01870_c0), EC 4.1.2.13
   D-fructose-1-phosphate <-> Glycerone-phosphate + D-Glyceraldehyde  (cytosol)
   Genes: LS483403_1_237
   KEGG R02568; MetaNetX MNXR99460

5. beta-D-fructose-1,6-bisphosphate D-glyceraldehyde-3-phosphate-lyase (glycerone-phosphate-forming) (rxn15116_c0), EC 4.1.2.13
   1,6-di-O-phosphonato-beta-D-fructofuranose <-> Glycerone-phosphate + Glyceraldehyde3-phosphate  (cytosol)
   Genes: LS483403_1_237

6. D-Fructose 6-phosphate:D-glyceraldehyde-3-phosphate glycolaldehyde transferase (rxn00785_c0), EC 2.2.1.1
   D-fructose-6-phosphate + Glyceraldehyde3-phosphate <-> D-Xylulose5-phosphate + D-Erythrose4-phosphate  (cytosol)
   Genes: LS483403_1_339
   KEGG R01067; MetaNetX MNXR106812

7. D-Ribulose-5-phosphate 3-epimerase (rxn01116_c0), EC 5.1.3.1
   D-Ribulose5-phosphate <-> D-Xylulose5-phosphate  (cytosol)
   Genes: LS483403_1_1557
   KEGG R01529; MetaNetX MNXR104083

8. Sedoheptulose-7-phosphate:D-glyceraldehyde-3-phosphate glycolaldehyde transferase (rxn01200_c0), EC 2.2.1.1
   Glyceraldehyde3-phosphate + Sedoheptulose7-phosphate <-> ribose-5-phosphate + D-Xylulose5-phosphate  (cytosol)
   Genes: LS483403_1_339
   MetaNetX MNXR107105

9. D-ribose-5-phosphate aldose-ketose-isomerase (rxn00777_c0), EC 5.3.1.6
   ribose-5-phosphate <-> D-Ribulose5-phosphate  (cytosol)
   Genes: LS483403_1_656
   MetaNetX MNXR106809

10. D-ribose-5-phosphate aldose-ketose-isomerase (rxn15114_c0), EC 5.3.1.6
   alpha-D-Ribose 5-phosphate <-> D-Ribulose5-phosphate  (cytosol)
   Genes: LS483403_1_656

11. sedoheptulose-7-phosphate:D-glyceraldehyde-3-phosphate glycolaldehydetransferase (rxn04443_c0), EC 2.2.1.1
   ribose-5-phosphate + Aminofructose 6-phosphate <-> Sedoheptulose7-phosphate + Iminoerythrose 4-phosphate  (cytosol)
   Genes: LS483403_1_339
   MetaNetX MNXR110376

12. ATP:Sedoheptulose 7-phosphate 1-phosphotransferase (rxn01343_c0), EC 2.7.1.11
   ATP + Sedoheptulose7-phosphate -> H+ + ADP + Sedoheptulose 1,7-bisphosphate  (cytosol)
   Genes: LS483403_1_706
   KEGG R01843; MetaNetX MNXR102510

13. CTP:Sedoheptulose 7-phosphate 1-phosphotransferase (rxn01346_c0), EC 2.7.1.11
   CTP + Sedoheptulose7-phosphate -> H+ + CDP + Sedoheptulose 1,7-bisphosphate  (cytosol)
   Genes: LS483403_1_706

14. UTP:Sedoheptulose 7-phosphate 1-phosphotransferase (rxn01347_c0), EC 2.7.1.11
   UTP + Sedoheptulose7-phosphate -> H+ + UDP + Sedoheptulose 1,7-bisphosphate  (cytosol)
   Genes: LS483403_1_706

15. ITP:Sedoheptulose 7-phosphate 1-phosphotransferase (rxn01348_c0), EC 2.7.1.11
   ITP + Sedoheptulose7-phosphate -> H+ + IDP + Sedoheptulose 1,7-bisphosphate  (cytosol)
   Genes: LS483403_1_706

16. D-Sedoheptulose-7-phosphate:thiamin diphosphate glycolaldehydetransferase (rxn04678_c0), EC 2.2.1.1
   TPP + Sedoheptulose7-phosphate <-> ribose-5-phosphate + 2-(1,2-Dihydroxyethyl)-TPP  (cytosol)
   Genes: LS483403_1_339
   MetaNetX MNXR110600

17. D-xylulose-5-phosphate:thiamin diphosphate glycolaldehydetransferase (rxn04676_c0), EC 2.2.1.1
   TPP + D-Xylulose5-phosphate <-> Glyceraldehyde3-phosphate + 2-(1,2-Dihydroxyethyl)-TPP  (cytosol)
   Genes: LS483403_1_339
   KEGG R06861; MetaNetX MNXR110598

18. Sedoheptulose-7-phosphate:D-glyceraldehyde-3-phosphate glycolaldehyde transferase (rxn15228_c0), EC 2.2.1.1
   Glyceraldehyde3-phosphate + Sedoheptulose7-phosphate <-> D-Xylulose5-phosphate + alpha-D-Ribose 5-phosphate  (cytosol)
   Genes: LS483403_1_339

19. beta-D-Fructose 6-phosphate:D-glyceraldehyde-3-phosphate glycolaldehyde transferase (rxn15271_c0), EC 2.2.1.1
   Glyceraldehyde3-phosphate + 6-O-phosphonato-beta-D-fructofuranose <-> D-Xylulose5-phosphate + D-Erythrose4-phosphate  (cytosol)
   Genes: LS483403_1_339

20. sedoheptulose-7-phosphate:D-glyceraldehyde-3-phosphate glycolaldehydetransferase (rxn15630_c0), EC 2.2.1.1
   Aminofructose 6-phosphate + alpha-D-Ribose 5-phosphate <-> Sedoheptulose7-phosphate + Iminoerythrose 4-phosphate  (cytosol)
   Genes: LS483403_1_339

21. D-Sedoheptulose-7-phosphate:thiamin diphosphate glycolaldehydetransferase (rxn15640_c0), EC 2.2.1.1
   TPP + Sedoheptulose7-phosphate <-> 2-(1,2-Dihydroxyethyl)-TPP + alpha-D-Ribose 5-phosphate  (cytosol)
   Genes: LS483403_1_339

22. CTP:D-fructose-6-phosphate 1-phosphotransferase (rxn00554_c0), EC 2.7.1.11
   CTP + D-fructose-6-phosphate -> H+ + CDP + D-fructose-1,6-bisphosphate  (cytosol)
   Genes: LS483403_1_706
   KEGG R00767; MetaNetX MNXR106674

23. UTP:D-fructose-6-phosphate 1-phosphotransferase (rxn00556_c0), EC 2.7.1.11
   UTP + D-fructose-6-phosphate -> H+ + UDP + D-fructose-1,6-bisphosphate  (cytosol)
   Genes: LS483403_1_706
   KEGG R00769; MetaNetX MNXR106676

24. ITP:D-fructose-6-phosphate 1-phosphotransferase (rxn00557_c0), EC 2.7.1.11
   ITP + D-fructose-6-phosphate -> H+ + IDP + D-fructose-1,6-bisphosphate  (cytosol)
   Genes: LS483403_1_706
   KEGG R00770; MetaNetX MNXR106677

25. ATP:D-tagatose-6-phosphate 1-phosphotransferase (rxn02314_c0), EC 2.7.1.11
   ATP + D-Tagatose 6-phosphate -> H+ + ADP + D-Tagatose 1,6-biphosphate  (cytosol)
   Genes: LS483403_1_706
   KEGG R03236; MetaNetX MNXR102509

26. CTP:D-Tagatose 6-phosphate 1-phosphotransferase (rxn02315_c0), EC 2.7.1.11
   CTP + D-Tagatose 6-phosphate -> H+ + CDP + D-Tagatose 1,6-biphosphate  (cytosol)
   Genes: LS483403_1_706
   KEGG R03237; MetaNetX MNXR108039

27. UTP:D-Tagatose 6-phosphate 1-phosphotransferase (rxn02316_c0), EC 2.7.1.11
   UTP + D-Tagatose 6-phosphate -> H+ + UDP + D-Tagatose 1,6-biphosphate  (cytosol)
   Genes: LS483403_1_706
   KEGG R03238; MetaNetX MNXR108040

28. ITP:D-Tagatose 6-phosphate 1-phosphotransferase (rxn02317_c0), EC 2.7.1.11
   ITP + D-Tagatose 6-phosphate -> H+ + IDP + D-Tagatose 1,6-biphosphate  (cytosol)
   Genes: LS483403_1_706
   KEGG R03239; MetaNetX MNXR108041

29. CTP:D-fructose-6-phosphate 1-phosphotransferase (rxn15063_c0), EC 2.7.1.11
   CTP + 6-O-phosphonato-beta-D-fructofuranose -> H+ + CDP + 1,6-di-O-phosphonato-beta-D-fructofuranose  (cytosol)
   Genes: LS483403_1_706

30. UTP:D-fructose-6-phosphate 1-phosphotransferase (rxn15065_c0), EC 2.7.1.11
   UTP + 6-O-phosphonato-beta-D-fructofuranose -> H+ + UDP + 1,6-di-O-phosphonato-beta-D-fructofuranose  (cytosol)
   Genes: LS483403_1_706

31. ITP:D-fructose-6-phosphate 1-phosphotransferase (rxn15066_c0), EC 2.7.1.11
   ITP + 6-O-phosphonato-beta-D-fructofuranose -> H+ + IDP + 1,6-di-O-phosphonato-beta-D-fructofuranose  (cytosol)
   Genes: LS483403_1_706

32. ATP:D-fructose-6-phosphate 1-phosphotransferase (rxn15493_c0), EC 2.7.1.11
   ATP + 6-O-phosphonato-beta-D-fructofuranose -> H+ + ADP + 1,6-di-O-phosphonato-beta-D-fructofuranose  (cytosol)
   Genes: LS483403_1_706

33. Ribulose Phosphate 3 Epimerase (rxn33862_c0), EC 5.1.3.1
   L-ribulose-5-phosphate <-> L-Xylulose 5-phosphate  (cytosol)
   Genes: LS483403_1_1557

Genes: LS483403_1_706, LS483403_1_656, LS483403_1_339, LS483403_1_237, LS483403_1_1557